One subsystem of . (ModelSEED/MicrobiomeNotebooks), a genome-scale metabolic model of Alistipes indistinctus YIT 12060: 3 reactions and 3 genes.
The model file names no subsystems; reactions are grouped by the subsystem or pathway that their identifiers have in BiGG, VMH, KEGG or MetaCyc, so a group may be only a fragment of its pathway.

reaction | equation | compartment | EC | gene rule | PMID
L-aspartate 1-carboxy-lyase (beta-alanine-forming) | L-Aspartate + H+ -> CO2 + beta-Alanine | cytosol | 4.1.1.11, 4.1.1.15 | KIHMBJ_08315 | -
3-aminopropanal:NAD+ oxidoreductase | NADH + 2 H+ + beta-Alanine <-> H2O + NAD + 3-Aminopropanal | cytosol | 1.2.1.-, 1.2.1.19, 1.2.1.3 | KIHMBJ_02215 | -
(R)-Pantoate:beta-alanine ligase (AMP-forming) | ATP + beta-Alanine + Pantoate -> PPi + AMP + 2 H+ + PAN | cytosol | 6.3.2.1 | KIHMBJ_08310 | -

Genes: KIHMBJ_08315, KIHMBJ_02215, KIHMBJ_08310

Subsystem: beta-Alanine metabolism